One subsystem of Enterobacter-Hormaechei (paromita98/RECONSTRUCTION-OF-GENOME-SCALE-METABOLIC-MODEL), a genome-scale metabolic model of Enterobacter hormaechei: 52 reactions and 2 genes.

- L-Phenylalanine => NH3 + (E)-Cinnamate in the cytosol. L-phenylalanine ammonia-lyase (trans-cinnamate-forming) (EC 4.3.1.23, 4.3.1.25), no gene assigned.
- ATP + CoA + Butyrate => PPi + H+ + AMP + Butyryl-CoA in the cytosol. Butanoate:CoA ligase (AMP-forming) (EC 6.2.1.3), no gene assigned.
- ATP + CoA + Ferulate => PPi + H+ + AMP + Feruloyl-CoA in the cytosol. Ferulate:CoA ligase (AMP-forming) (EC 6.2.1.34), no gene assigned.
- Feruloyl-CoA + Tyramine => H+ + CoA + N-Feruloyltyramine in the cytosol. Feruloyl-CoA:tyramine N-(hydroxycinnamoyl)transferase (EC 2.3.1.110), no gene assigned.
- H+ + O2 + NADPH + p-Coumaroyl quinic acid => H2O + NADP + Chlorogenate in the cytosol. trans-5-O-(4-coumaroyl)-D-quinate,NADPH:oxygen oxidoreductase (3'-hydorxylating) (EC 1.14.14.96, 1.14.13.36), encoded by NZ_CP035385_1_583788_582229.
- ATP + CoA + fa1 => PPi + AMP + fa1coa in the cytosol. FACOAL140(ISO) (EC 6.2.1.3), no gene assigned.
- ATP + CoA + fa4 => PPi + AMP + fa4coa in the cytosol. FACOAL150(anteiso) (EC 6.2.1.3), no gene assigned.
- ATP + CoA + fa3 => PPi + AMP + fa3coa in the cytosol. FACOAL150(ISO) (EC 6.2.1.3), no gene assigned.
- ATP + CoA + fa6 => PPi + AMP + fa6coa in the cytosol. FACOAL160(ISO) (EC 6.2.1.3), no gene assigned.
- ATP + CoA + fa12 => PPi + AMP + fa12coa in the cytosol. FACOAL170(anteiso) (EC 6.2.1.3), no gene assigned.
- ATP + CoA + fa11 => PPi + AMP + fa11coa in the cytosol. FACOAL170(ISO) (EC 6.2.1.3), no gene assigned.
- H+ + O2 + NADPH + 4-Coumaroylshikimate => H2O + NADP + 5-O-Caffeoylshikimic acid in the cytosol. trans-5-O-(4-coumaroyl)-D-shikimate,NADPH:oxygen oxidoreductase (3'-hydorxylating) (EC 1.14.14.96, 1.14.13.36), encoded by NZ_CP035385_1_583788_582229.
- ATP [cytosol] + CoA [cytosol] + H+ [extracellular space] + Decanoate [extracellular space] => PPi [cytosol] + 2 H+ [cytosol] + AMP [cytosol] + Decanoyl-CoA [cytosol]. fatty-acid-CoA ligase (decanoate transport via vectoral Co-A coupling) (EC 6.2.1.3), no gene assigned.
- H2O + Decanoyl-CoA => H+ + CoA + Decanoate in the cytosol. decanoyl-CoA hydrolase (EC 3.1.2.2), encoded by NZ_CP035385_1_1106797_1106177.
- ATP + CoA + Decanoate => PPi + H+ + AMP + Decanoyl-CoA in the cytosol. fatty-acid--CoA ligase (decanoate), peroxisomal (EC 6.2.1.3), no gene assigned.
- ATP [cytosol] + CoA [cytosol] + H+ [extracellular space] + ddca [extracellular space] => PPi [cytosol] + 2 H+ [cytosol] + AMP [cytosol] + Lauroyl-CoA [cytosol]. fatty-acid-CoA ligase (dodecanoate transport via vectoral Co-A coupling) (EC 6.2.1.3), no gene assigned.
- H2O + Lauroyl-CoA => H+ + CoA + ddca in the cytosol. lauroyl-CoA hydrolase (EC 3.1.2.2), encoded by NZ_CP035385_1_1106797_1106177.
- ATP + CoA + ddca => PPi + H+ + AMP + Lauroyl-CoA in the cytosol. acyl-coenzyme A ligase (EC 6.2.1.3), no gene assigned.
- ATP [cytosol] + CoA [cytosol] + H+ [extracellular space] + Myristic acid [extracellular space] => PPi [cytosol] + 2 H+ [cytosol] + AMP [cytosol] + Myristoyl-CoA [cytosol]. fatty-acid-CoA ligase (tetradecanoate transport via vectoral Co-A coupling) (EC 6.2.1.3), no gene assigned.
- H2O + Myristoyl-CoA => H+ + CoA + Myristic acid in the cytosol. myristoyl-CoA hydrolase (EC 3.1.2.2), encoded by NZ_CP035385_1_1106797_1106177.
- ATP + CoA + Myristic acid => PPi + H+ + AMP + Myristoyl-CoA in the cytosol. acyl-coenzyme A ligase (EC 6.2.1.3), no gene assigned.
- ATP [cytosol] + CoA [cytosol] + H+ [extracellular space] + tetradecenoate [extracellular space] => PPi [cytosol] + H+ [cytosol] + AMP [cytosol] + Tetradecenoyl-CoA [cytosol]. fatty-acid-CoA ligase (tetradecenoate transport via vectoral Co-A coupling) (EC 6.2.1.3), no gene assigned.
- ATP [cytosol] + CoA [cytosol] + H+ [extracellular space] + Palmitate [extracellular space] => PPi [cytosol] + 2 H+ [cytosol] + AMP [cytosol] + Palmitoyl-CoA [cytosol]. fatty-acid-CoA ligase (hexadecanoate transport via vectoral Co-A coupling) (EC 6.2.1.3), no gene assigned.
- H2O + Palmitoyl-CoA => H+ + CoA + Palmitate in the cytosol. Palmitoyl-CoA hydrolase (EC 3.1.2.2), encoded by NZ_CP035385_1_1106797_1106177.
- ATP + CoA + Palmitate => PPi + H+ + AMP + Palmitoyl-CoA in the cytosol. Palmitate:CoA ligase (AMP-forming) (EC 6.2.1.3), no gene assigned.
- ATP [cytosol] + CoA [cytosol] + H+ [extracellular space] + hexadecenoate [extracellular space] => PPi [cytosol] + H+ [cytosol] + AMP [cytosol] + Hexadecenoyl-CoA [cytosol]. fatty-acid-CoA ligase (hexadecenoate transport via vectoral Co-A coupling) (EC 6.2.1.3), no gene assigned.
- ATP [cytosol] + CoA [cytosol] + H+ [extracellular space] + ocdca [extracellular space] => PPi [cytosol] + 2 H+ [cytosol] + AMP [cytosol] + strcoa [cytosol]. fatty-acid-CoA ligase (octadecanoate transport via vectoral Co-A coupling) (EC 6.2.1.3), no gene assigned.
- H2O + strcoa => H+ + CoA + ocdca in the cytosol. Stearoyl-CoA hydrolase (EC 3.1.2.2), encoded by NZ_CP035385_1_1106797_1106177.
- ATP + CoA + ocdca => PPi + H+ + AMP + strcoa in the cytosol. acyl-coenzyme A ligase (EC 6.2.1.3), no gene assigned.
- ATP [cytosol] + CoA [cytosol] + H+ [extracellular space] + octadecenoate [extracellular space] => PPi [cytosol] + H+ [cytosol] + AMP [cytosol] + Octadecenoyl-CoA [cytosol]. fatty-acid-CoA ligase (octadecenoate transport via vectoral Co-A coupling) (EC 6.2.1.3), no gene assigned.
- ATP [cytosol] + CoA [cytosol] + H+ [extracellular space] + Hexanoate [extracellular space] => PPi [cytosol] + 2 H+ [cytosol] + AMP [cytosol] + Hexanoyl-CoA [cytosol]. fatty-acid-CoA ligase (hexanoate transport via vectoral Co-A coupling) (EC 6.2.1.3), no gene assigned.
- ATP [cytosol] + CoA [cytosol] + H+ [extracellular space] + octanoate [extracellular space] => PPi [cytosol] + 2 H+ [cytosol] + AMP [cytosol] + Octanoyl-CoA [cytosol]. fatty-acid-CoA ligase (octanoate transport via vectoral Co-A coupling) (EC 6.2.1.3), no gene assigned.
- ATP + CoA + octanoate => PPi + H+ + AMP + Octanoyl-CoA in the cytosol. octanoyl-CoA ligase (EC 6.2.1.3), no gene assigned.
- ATP + CoA + octadecynoate => PPi + AMP + Octadecynoyl-CoA in the cytosol. fatty-acid--CoA ligase (octadecynoate) (EC 6.2.1.3), no gene assigned.
- ATP + CoA + Fatty acid (Iso-C16:1) <=> PPi + H+ + AMP + Iso-C16:1 CoA in the cytosol. fatty-acid--CoA ligase (Iso-C16:1) (EC 6.2.1.3), no gene assigned.
- ATP + CoA + Fatty acid (Anteiso-C17:1) <=> PPi + H+ + AMP + Anteiso-C17:1 CoA in the cytosol. fatty-acid--CoA ligase (anteiso-C17:1) (EC 6.2.1.3), no gene assigned.
- ATP + CoA + Fatty acid (Iso-C17:1) <=> PPi + H+ + AMP + Iso-C17:1 CoA in the cytosol. fatty-acid--CoA ligase (Iso-C17:1) (EC 6.2.1.3), no gene assigned.
- ATP + CoA + fa1 => PPi + AMP + Iso-C14:0 CoA in the cytosol. fatty-acid--CoA ligase (Iso-C14:0) (EC 6.2.1.3), no gene assigned.
- ATP + CoA + fa4 => PPi + AMP + Anteiso-C15:0 CoA in the cytosol. fatty-acid--CoA ligase (anteiso-C15:0) (EC 6.2.1.3), no gene assigned.
- ATP + CoA + fa3 => PPi + AMP + Iso-C15:0 CoA in the cytosol. fatty-acid--CoA ligase (Iso-C15:0) (EC 6.2.1.3), no gene assigned.
- ATP + CoA + fa6 => PPi + AMP + Iso-C16:0 CoA in the cytosol. fatty-acid--CoA ligase (Iso-C16:0) (EC 6.2.1.3), no gene assigned.
- ATP + CoA + fa11 => PPi + AMP + Iso-C17:0 CoA in the cytosol. fatty-acid--CoA ligase (Iso-C17:0) (EC 6.2.1.3), no gene assigned.
- H2O + Icosanoyl-CoA => 2 H+ + CoA + Arachidic acid in the cytosol. Icosanoyl-CoA hydrolase (EC 3.1.2.2), encoded by NZ_CP035385_1_1106797_1106177.
- H2O + Oleoyl-CoA => H+ + CoA + Oleate in the cytosol. Oleoyl-CoA hydrolase (EC 3.1.2.2), encoded by NZ_CP035385_1_1106797_1106177.
- ATP + CoA + Oleate => PPi + H+ + AMP + cis-octadec-9-enoyl-coa in the cytosol. acyl coa transferase (c18:1(c9)) (EC 6.2.1.3), no gene assigned.
- H2O + Linoleoyl-CoA => 2 H+ + CoA + Linoleate in the cytosol. Linoleoyl-CoA hydrolase (EC 3.1.2.2), encoded by NZ_CP035385_1_1106797_1106177.
- H2O + alpha-Linolenoyl-CoA => 2 H+ + CoA + Linolenate in the cytosol. rxn11713 (EC 3.1.2.2), encoded by NZ_CP035385_1_1106797_1106177.
- H2O + (5Z,8Z,11Z,14Z,17Z)-Icosapentaenoyl-CoA => 2 H+ + CoA + Eicosapentaenoic acid in the cytosol. rxn11714 (EC 3.1.2.2), encoded by NZ_CP035385_1_1106797_1106177.
- H2O + (4Z,7Z,10Z,13Z,16Z,19Z)-Docosahexaenoyl-CoA => 2 H+ + CoA + Docosahexaenoic acid in the cytosol. rxn11715 (EC 3.1.2.2), encoded by NZ_CP035385_1_1106797_1106177.
- H2O + gamma-Linolenoyl-CoA => 2 H+ + CoA + Gamolenic acid in the cytosol. rxn11716 (EC 3.1.2.2), encoded by NZ_CP035385_1_1106797_1106177.
- H2O + 8,11,14-Icosatrienoyl-CoA => 2 H+ + CoA + 8,11,14-Icosatrienoate in the cytosol. rxn11717 (EC 3.1.2.2), encoded by NZ_CP035385_1_1106797_1106177.
- H2O + Arachidonyl-CoA => 2 H+ + CoA + Arachidonate in the cytosol. rxn11718 (EC 3.1.2.2), encoded by NZ_CP035385_1_1106797_1106177.

Subsystem: suberin monomers biosynthesis